Pentose phosphate pathway in an organism that the file does not name
Subsystem of Clostridium_sp_SS2_1 (ChildrenGutMicrobialGEMs), a genome-scale metabolic model of an organism that the file does not name. It holds 10 reactions.

1. 2-Deoxy-D-ribose 1-phosphate 1,5-phosphomutase, EC 5.4.2.7
   deoxyribose-1-phosphate <=> deoxyribose-5-phosphate  (cytosol)
   KEGG R02749

2. Deoxyribokinase, EC 2.7.1.15
   ADP + deoxyribose-5-phosphate <=> ATP + Thyminose  (cytosol)
   KEGG R02750

3. 2-Deoxy-D-ribose-5-phosphate acetaldehyde-lyase, EC 4.1.2.4
   deoxyribose-5-phosphate <=> Acetaldehyde + Glyceraldehyde3-phosphate  (cytosol)
   KEGG R01066

4. Sedoheptulose-7-phosphate:D-glyceraldehyde-3-phosphate, EC 2.2.1.1
   Glyceraldehyde3-phosphate + Sedoheptulose7-phosphate <=> D-Xylulose5-phosphate + ribose-5-phosphate  (cytosol)
   KEGG R01641

5. ATP:D-ribose 5-phosphotransferase, EC 2.7.1.15
   ATP + D-Ribose <=> ADP + ribose-5-phosphate  (cytosol)
   KEGG R01051

6. ATP:D-ribose-5-phosphate pyrophosphotransferase, EC 2.7.6.1
   ATP + ribose-5-phosphate <=> AMP + PRPP  (cytosol)
   KEGG R01049

7. D-Ribose-5-phosphate ketol-isomerase, EC 5.3.1.6
   ribose-5-phosphate <=> D-Ribulose5-phosphate  (cytosol)
   KEGG R01056

8. D-Ribulose-5-phosphate 3-epimerase, EC 5.1.3.1
   D-Ribulose5-phosphate <=> D-Xylulose5-phosphate  (cytosol)
   KEGG R01529

9. D-Ribose 1,5-phosphomutase, EC 5.4.2.2
   Ribose 1-phosphate <=> ribose-5-phosphate  (cytosol)
   KEGG R01057

10. Sedoheptulose-7-phosphate:D-glyceraldehyde-3-phosphate, EC 2.2.1.2
   Glyceraldehyde3-phosphate + Sedoheptulose7-phosphate <=> D-fructose-6-phosphate + D-Erythrose4-phosphate  (cytosol)
   KEGG R01827